AGORA2 Acinetobacter baumannii AB 908 12: Nucleotide salvage pathway
Organism: Acinetobacter baumannii AB 908 12
3 reactions and 2 genes.

1. Guanine Phosphoribosyltransferase (GUAPRT), EC 2.4.2.22, 2.4.2.7, 2.4.2.8
   Guanine + 5-Phospho-alpha-D-ribose 1-diphosphate => GMP + Diphosphate  (cytosol)
   Genes: B762_RS0112885
   Rhea 25427; KEGG R01229; MetaNetX MNXR100409

2. Hypoxanthine Phosphoribosyltransferase (Hypoxanthine) (HXPRT), EC 2.4.2.8
   Hypoxanthine + 5-Phospho-alpha-D-ribose 1-diphosphate => IMP + Diphosphate  (cytosol)
   Genes: B762_RS0112885
   Rhea 17976; KEGG R01132; MetaNetX MNXR100752

3. uracil phosphoribosyltransferase (UPPRT), EC 2.4.2.9
   5-Phospho-alpha-D-ribose 1-diphosphate + uracil => Diphosphate + UMP  (cytosol)
   Genes: unknown gene and B762_RS0117755
   KEGG R00966; MetaNetX MNXR105142